Transport, Outer Membrane in Acetoanaerobium sticklandii DSM 519
Subsystem of EMBL GEMs Acetoanaerobium sticklandii DSM 519, a genome-scale metabolic model of Acetoanaerobium sticklandii DSM 519. It holds 7 reactions and 1 gene.
The model file names no subsystems; reactions are grouped by the subsystem or pathway that their identifiers have in BiGG, VMH, KEGG or MetaCyc, so a group may be only a fragment of its pathway.

1. 1,4-alpha-D-glucan transport via diffusion (extracellular to periplasm) irreversible, EC 2.4.1.161
   1,4-alpha-D-glucan [extracellular space] => 1,4-alpha-D-glucan [periplasm]

2. Fe-enterobactin transport via ton system (extracellular)
   Fe-enterobactin [extracellular space] + H+ [periplasm] => H+ [cytosol] + Fe-enterobactin [periplasm]

3. Guanine transport via diffusion (extracellular to periplasm)
   Guanine [extracellular space] <=> Guanine [periplasm]

4. Bicarbonate transport via diffusion (extracellular to periplasm)
   Bicarbonate [extracellular space] <=> Bicarbonate [periplasm]

5. 4-hydroxyphenylacetate transport via diffusion (extracellular to periplasm)
   4-Hydroxyphenylacetate [extracellular space] <=> 4-Hydroxyphenylacetate [periplasm]
   Genes: WP_013360756.1

6. Oxalate:Formate antiporter (extracellular to periplasm)
   Oxalate [extracellular space] <=> Oxalate [periplasm]

7. Protoheme transport irreversible out via diffusion (periplasm to extracellular)
   Protoheme [periplasm] => Protoheme [extracellular space]